Ubiquinone and other terpenoid-quinone biosynthesis - Nostoc sp. PCC 7524
KEGG pathway nop00130
Organism: Nostoc sp. PCC 7524 (Prokaryotes > Bacteria > Cyanobacteriota > Nostoc)
Derived from the reference map by orthology, which does not show that the pathway is active here.
Class: Metabolism > Metabolism of cofactors and vitamins

Phylloquinone biosynthesis, chorismate (+ phytyl-PP) => phylloquinol (module M00932, complete in this genome)
1. Chorismate <=> Isochorismate (R01717, EC 5.4.4.2). Catalysed by menaquinone-specific isochorismate synthase: Nos7524_0671.
2. Isochorismate => 2-Succinyl-5-enolpyruvyl-6-hydroxy-3-cyclohexene-1-carboxylate. Isochorismate + 2-Oxoglutarate <=> 2-Succinyl-5-enolpyruvyl-6-hydroxy-3-cyclohexene-1-carboxylate + CO2 (R08165, EC 2.2.1.9). Catalysed by 2-succinyl-5-enolpyruvyl-6-hydroxy-3-cyclohexene-1-carboxylate synthase: Nos7524_1637.
3. 2-Succinyl-5-enolpyruvyl-6-hydroxy-3-cyclohexene-1-carboxylate => (1R,6R)-6-Hydroxy-2-succinylcyclohexa-2,4-diene-1-carboxylate. 2-Succinyl-5-enolpyruvyl-6-hydroxy-3-cyclohexene-1-carboxylate <=> (1R,6R)-6-Hydroxy-2-succinylcyclohexa-2,4-diene-1-carboxylate + Pyruvate (R08166, EC 4.2.99.20). Catalysed by 2-succinyl-6-hydroxy-2,4-cyclohexadiene-1-carboxylate synthase: Nos7524_2259.
4. (1R,6R)-6-Hydroxy-2-succinylcyclohexa-2,4-diene-1-carboxylate => 2-Succinylbenzoate. 2-Succinylbenzoate + H2O <=> (1R,6R)-6-Hydroxy-2-succinylcyclohexa-2,4-diene-1-carboxylate (R04031, EC 4.2.1.113). Catalysed by o-succinylbenzoate synthase: Nos7524_0669.
5. 2-Succinylbenzoate => 2-Succinylbenzoyl-CoA. ATP + 2-Succinylbenzoate + CoA <=> AMP + Diphosphate + 2-Succinylbenzoyl-CoA (R04030, EC 6.2.1.26). Catalysed by o-succinylbenzoate---CoA ligase: Nos7524_0668.
6. 2-Succinylbenzoyl-CoA <=> 1,4-Dihydroxy-2-naphthoyl-CoA. 2-Succinylbenzoyl-CoA <=> 1,4-Dihydroxy-2-naphthoyl-CoA + H2O (R07263, EC 4.1.3.36). Catalysed by naphthoate synthase: Nos7524_3232.
7. 1,4-Dihydroxy-2-naphthoyl-CoA => 1,4-Dihydroxy-2-naphthoate. 1,4-Dihydroxy-2-naphthoyl-CoA + H2O <=> 1,4-Dihydroxy-2-naphthoate + CoA (R07262, EC 3.1.2.28). Catalysed by 1,4-dihydroxy-2-naphthoyl-CoA hydrolase: Nos7524_4562.
8. 1,4-Dihydroxy-2-naphthoate => 2-Carboxy-1,4-naphthoquinone. Reaction R12254. No gene is listed for this step.
9. 2-Carboxy-1,4-naphthoquinone + Phytyl diphosphate => 2-Phytyl-1,4-naphthoquinone. Phytyl diphosphate + 2-Carboxy-1,4-naphthoquinone <=> 2-Phytyl-1,4-naphthoquinone + Diphosphate + CO2 (R12255, EC 2.5.1.130). Catalysed by 2-carboxy-1,4-naphthoquinone phytyltransferase: Nos7524_0670.
10. 2-Phytyl-1,4-naphthoquinone => Demethylphylloquinol. 2-Phytyl-1,4-naphthoquinone + NADPH + H+ <=> Demethylphylloquinol + NADP+ (R11061, EC 1.6.5.12). Catalysed by demethylphylloquinone reductase: Nos7524_0617.
11. Demethylphylloquinol => Phylloquinol. Demethylphylloquinol + S-Adenosyl-L-methionine <=> Phylloquinol + S-Adenosyl-L-homocysteine (R04994, EC 2.1.1.329). Catalysed by demethylphylloquinol methyltransferase: Nos7524_3345.

Tocopherol/tocotorienol biosynthesis, homogentisate + phytyl/geranylgeranyl-PP => tocopherol/tocotorienol (module M00112, partly present)
1. Phytyl diphosphate + Homogentisate => 2-Methyl-6-phytylquinol. Phytyl diphosphate + Homogentisate <=> 2-Methyl-6-phytylquinol + Diphosphate + CO2 (R07500, EC 2.5.1.115). Catalysed by homogentisate phytyltransferase / homogentisate geranylgeranyltransferase: Nos7524_4365.
2. 2-Methyl-6-phytylquinol => 2,3-Dimethyl-5-phytylquinol. Reaction R07501. No gene is listed for this step.
3. 2,3-Dimethyl-5-phytylquinol <=> gamma-Tocopherol (R07502, EC 5.5.1.24). Catalysed by tocopherol cyclase: Nos7524_3438.
4. gamma-Tocopherol => alpha-Tocopherol. S-Adenosyl-L-methionine + gamma-Tocopherol <=> S-Adenosyl-L-homocysteine + alpha-Tocopherol (R07236, EC 2.1.1.95). Catalysed by tocopherol O-methyltransferase: Nos7524_4363.
5. From the product of step 1: 2-Methyl-6-phytylquinol <=> delta-Tocopherol (R07503, EC 5.5.1.24). Catalysed by tocopherol cyclase: Nos7524_3438.
6. delta-Tocopherol => beta-Tocopherol. delta-Tocopherol + S-Adenosyl-L-methionine <=> beta-Tocopherol + S-Adenosyl-L-homocysteine (R07504, EC 2.1.1.95). Catalysed by tocopherol O-methyltransferase: Nos7524_4363.
7. From the substrate of step 1: Geranylgeranyl diphosphate + Homogentisate => 6-Geranylgeranyl-2-methylbenzene-1,4-diol. Geranylgeranyl diphosphate + Homogentisate <=> Diphosphate + 6-Geranylgeranyl-2-methylbenzene-1,4-diol + CO2 (R10708, EC 2.5.1.116). Catalysed by homogentisate phytyltransferase / homogentisate geranylgeranyltransferase: Nos7524_4365.
8. 6-Geranylgeranyl-2-methylbenzene-1,4-diol => 6-Geranylgeranyl-2,3-dimethylbenzene-1,4-diol. Reaction R10710. No gene is listed for this step.
9. 6-Geranylgeranyl-2,3-dimethylbenzene-1,4-diol => gamma-Tocotrienol. gamma-Tocotrienol <=> 6-Geranylgeranyl-2,3-dimethylbenzene-1,4-diol (R10624, EC 5.5.1.24). Catalysed by tocopherol cyclase: Nos7524_3438.
10. gamma-Tocotrienol => alpha-Tocotrienol. S-Adenosyl-L-methionine + gamma-Tocotrienol <=> S-Adenosyl-L-homocysteine + alpha-Tocotrienol (R10491, EC 2.1.1.95). Catalysed by tocopherol O-methyltransferase: Nos7524_4363.
11. From the product of step 7: 6-Geranylgeranyl-2-methylbenzene-1,4-diol => delta-Tocotrienol. delta-Tocotrienol <=> 6-Geranylgeranyl-2-methylbenzene-1,4-diol (R10623, EC 5.5.1.24). Catalysed by tocopherol cyclase: Nos7524_3438.
12. delta-Tocotrienol => beta-Tocotrienol. S-Adenosyl-L-methionine + delta-Tocotrienol <=> S-Adenosyl-L-homocysteine + beta-Tocotrienol (R10492, EC 2.1.1.95). Catalysed by tocopherol O-methyltransferase: Nos7524_4363.

Further reactions
4-Hydroxybenzoate + all-trans-Polyprenyl diphosphate => 4-Hydroxy-3-polyprenylbenzoate. all-trans-Polyprenyl diphosphate + 4-Hydroxybenzoate <=> 4-Hydroxy-3-polyprenylbenzoate + Diphosphate (R05000, EC 2.5.1.39). Catalysed by 4-hydroxybenzoate polyprenyltransferase: Nos7524_5246.
Chorismate <=> 4-Hydroxybenzoate. 4-Hydroxybenzoate + Pyruvate <=> Chorismate (R01302, EC 4.1.3.40). Catalysed by chorismate lyase: Nos7524_3655.
4-Hydroxy-3-polyprenylbenzoate => 2-Polyprenylphenol. 2-Polyprenylphenol + CO2 <=> 4-Hydroxy-3-polyprenylbenzoate (R04985, EC 4.1.1.98). Catalysed by 4-hydroxy-3-polyprenylbenzoate decarboxylase: Nos7524_0504; flavin prenyltransferase: Nos7524_0788.
2-Polyprenyl-6-methoxyphenol => 2-Methoxy-6-all-trans-polyprenyl-1,4-benzoquinol. 2-Polyprenyl-6-methoxyphenol + Oxygen <=> 2-Methoxy-6-all-trans-polyprenyl-1,4-benzoquinol + H2O (R12658, EC 1.14.13.-). Catalysed by 2-octaprenyl-6-methoxyphenol hydroxylase: Nos7524_3480.
3-(4-Hydroxyphenyl)pyruvate => Homogentisate. 3-(4-Hydroxyphenyl)pyruvate + Oxygen <=> Homogentisate + CO2 (R02521, EC 1.13.11.27). Catalysed by 4-hydroxyphenylpyruvate dioxygenase: Nos7524_2620.
2-Polyprenyl-6-methoxyphenol + Oxygen <=> 2-Polyprenyl-6-methoxy-1,4-benzoquinone + H2O (R08773, EC 1.14.13.-). Catalysed by 2-octaprenyl-6-methoxyphenol hydroxylase: Nos7524_3480.

Modules complete in this genome
Phylloquinone biosynthesis, chorismate (+ phytyl-PP) => phylloquinol (M00932)
